A KEGG organism pathway
Organism: Paenibacillus polymyxa M1 (Prokaryotes > Bacteria > Bacilli > Paenibacillus)
Derived from the reference map by orthology, which does not show that the pathway is active here.

[Reaction sequence 1]
1) L-Glutamate => N-Acetyl-L-glutamate. Acetyl-CoA + L-Glutamate <=> CoA + N-Acetyl-L-glutamate (R00259, EC 2.3.1.1). Catalysed by amino-acid N-acetyltransferase: argH1 (PPM_3437); glutamate N-acetyltransferase / amino-acid N-acetyltransferase: argJ (PPM_4549); N-acetylglutamate synthase: M1_4359 (PPM_3961).
2) N-Acetyl-L-glutamate => N-Acetyl-L-glutamate 5-phosphate. ATP + N-Acetyl-L-glutamate <=> ADP + N-Acetyl-L-glutamate 5-phosphate (R02649, EC 2.7.2.8). Catalysed by acetylglutamate kinase: argB (PPM_4548).
3) N-Acetyl-L-glutamate 5-phosphate => N-Acetyl-L-glutamate 5-semialdehyde. N-Acetyl-L-glutamate 5-semialdehyde + Orthophosphate + NADP+ <=> N-Acetyl-L-glutamate 5-phosphate + NADPH + H+ (R03443, EC 1.2.1.38). Catalysed by N-acetyl-gamma-glutamyl-phosphate reductase: argC (PPM_4550).
4) N-Acetyl-L-glutamate 5-semialdehyde => N-Acetylornithine. N-Acetylornithine + 2-Oxoglutarate <=> N-Acetyl-L-glutamate 5-semialdehyde + L-Glutamate (R02283, EC 2.6.1.11). Catalysed by acetylornithine/N-succinyldiaminopimelate aminotransferase: argD (PPM_4547).
5) N-Acetylornithine <=> L-Ornithine. N-Acetylornithine + L-Glutamate <=> L-Ornithine + N-Acetyl-L-glutamate (R02282, EC 2.3.1.35). Catalysed by glutamate N-acetyltransferase / amino-acid N-acetyltransferase: argJ.

[Reaction sequence 2]
1) Carbamoyl phosphate + L-Ornithine => L-Citrulline. Carbamoyl phosphate + L-Ornithine <=> Orthophosphate + L-Citrulline (R01398, EC 2.1.3.3). Catalysed by ornithine carbamoyltransferase: argF (PPM_4546).
2) L-Citrulline + L-Aspartate => N-(L-Arginino)succinate. ATP + L-Citrulline + L-Aspartate <=> AMP + Diphosphate + N-(L-Arginino)succinate (R01954, EC 6.3.4.5). Catalysed by argininosuccinate synthase: argG (PPM_4545).
3) N-(L-Arginino)succinate => L-Arginine + Fumarate. N-(L-Arginino)succinate <=> Fumarate + L-Arginine (R01086, EC 4.3.2.1). Catalysed by argininosuccinate lyase: argH3 (PPM_4544).

[Reaction sequence 3 (genes listed for only part of it)]
1) Ammonia => L-Glutamine. ATP + L-Glutamate + Ammonia <=> ADP + Orthophosphate + L-Glutamine (R00253, EC 6.3.1.2). Catalysed by glutamine synthetase: glnA1 (PPM_1391), glnA3 (PPM_2801).
2) L-Glutamine => Carbamoyl phosphate. 2 ATP + L-Glutamine + HCO3- + H2O <=> 2 ADP + Orthophosphate + L-Glutamate + Carbamoyl phosphate (R00575, EC 6.3.5.5). Catalysed by carbamoyl-phosphate synthase large subunit: carB (PPM_3330); carbamoyl-phosphate synthase small subunit: carA (PPM_3331).
3) Carbamoyl phosphate => L-Citrulline. Reaction R01398 (argF), as in step 1 of reaction sequence 2.
4) L-Citrulline => N-(L-Arginino)succinate. Reaction R01954 (argG), as in step 2 of reaction sequence 2.
5) N-(L-Arginino)succinate => L-Arginine. Reaction R01086 (argH3), as in step 3 of reaction sequence 2.
6) L-Arginine => CO2 + Ammonia. Reaction R13308. No gene is listed for this step.

[Further reactions]
* L-Arginine => L-Ornithine + Urea. L-Arginine + H2O <=> L-Ornithine + Urea (R00551, EC 3.5.3.1). Catalysed by arginase: M1_4349 (PPM_3951).
* L-Glutamate <=> Ammonia. L-Glutamate + NADP+ + H2O <=> 2-Oxoglutarate + Ammonia + NADPH + H+ (R00248, EC 1.4.1.4). Catalysed by glutamate dehydrogenase (NADP+): gdhA (PPM_3663).
* L-Arginine <=> L-Citrulline. 2 L-Arginine + 3 Reduced flavodoxin + 4 Oxygen <=> 2 L-Citrulline + 2 Nitric oxide + 3 Oxidized flavodoxin + 4 H2O (R11711, EC 1.14.14.47). Catalysed by nitric-oxide synthase, bacterial: nos (PPM_4742).
* L-Glutamine => Ammonia. L-Glutamine + H2O <=> L-Glutamate + Ammonia (R00256, EC 3.5.1.2, 6.3.5.5). Catalysed by glutaminase: glsA (PPM_2509); carbamoyl-phosphate synthase large subunit: carB; carbamoyl-phosphate synthase small subunit: carA; phosphoribosylformylglycinamidine synthase subunit PurQ / glutaminase: purQ (PPM_0791).

This pathway is Arginine biosynthesis - Paenibacillus polymyxa M1.
KEGG pathway ppo00220
Class: Metabolism > Amino acid metabolism

[Modules complete in this genome]
* Ornithine biosynthesis, glutamate => ornithine (M00028)
* Arginine biosynthesis, ornithine => arginine (M00844)
